Path2Models BMID000000140974: D-Arginine and D-ornithine metabolism
Organism: Nitrosomonas eutropha (strain C91)
3 reactions and 1 gene.
The model assigns no subsystems; reactions are grouped by the KEGG pathway of their KEGG reaction, so a group may be only a fragment of its pathway. Arrows are two-way because the pipeline did not curate directions.

reaction | equation | compartment | EC | gene rule | PMID
MNXR15203_i: D-Arginine:2-oxoglutarate aminotransferase | D-argininium(1+) + a 2-oxocarboxylate <-> 5-guanidino-2-oxopentanoate + a D-amino acid | intracellular | 2.6.1.21 | Neut_0760 | -
MNXR15056_i: D-Ornithine:2-oxoglutarate aminotransferase | D-ornithinium(1+) + a 2-oxocarboxylate <-> 5-amino-2-oxopentanoic acid zwitterion + a D-amino acid | intracellular | 2.6.1.21 | Neut_0760 | -
MNXR1771_i: D-Ornithine:oxygen oxidoreductase (deaminating) | NH4(+) + 5-amino-2-oxopentanoic acid zwitterion + hydrogen peroxide <-> D-ornithinium(1+) + H2O + dioxygen | intracellular | 1.4.3.3 | Neut_0760 | -